One subsystem of AGORA2 Escherichia coli HS, a genome-scale metabolic model of Escherichia coli HS, version 2.01: 20 reactions and 17 genes.

1. 1-deoxy-D-xylulose 5-phosphate synthase, EC 4.1.3.37
   Glyceraldehyde 3-phosphate + proton + Pyruvate -> Carbon dioxide + 1-deoxy-D-xylulose 5-phosphate  (cytosol)
   Genes: 331112.6.479.peg
   MetaNetX MNXR55306

2. 1-deoxy-D-xylulose reductoisomerase, reversible, EC 1.1.1.267
   1-deoxy-D-xylulose 5-phosphate + proton + Nicotinamide adenine dinucleotide phosphate - reduced <-> 2-C-methyl-D-erythritol 4-phosphate + Nicotinamide adenine dinucleotide phosphate  (cytosol)
   Genes: ECHS_RS00870 or WP_000811923.1
   MetaNetX MNXR1818

3. 2-C-methyl-D-erythritol 4-phosphate cytidylyltransferase, EC 2.7.7.60
   2-C-methyl-D-erythritol 4-phosphate + CTP + proton -> 4-(cytidine 5-diphospho)-2-C-methyl-D-erythritol + Diphosphate  (cytosol)
   Genes: ECHS_RS14230 or WP_000246138.1
   MetaNetX MNXR69431

4. 4-(cytidine 5-diphospho)-2-C-methyl-D-erythritol kinase, EC 2.7.1.148
   4-(cytidine 5-diphospho)-2-C-methyl-D-erythritol + ATP -> 2-phospho-4-(cytidine 5-diphospho)-2-C-methyl-D-erythritol + ADP + proton  (cytosol)
   Genes: ECHS_RS06460
   MetaNetX MNXR1102

5. 2-C-methyl-D-erythritol 2,4-cyclodiphosphate synthase, EC 4.6.1.12
   2-phospho-4-(cytidine 5-diphospho)-2-C-methyl-D-erythritol -> 2-C-methyl-D-erythritol 2,4-cyclodiphosphate + CMP  (cytosol)
   Genes: ECHS_RS14225 or WP_001219242.1
   MetaNetX MNXR3474

6. 2C-methyl-D-erythritol 2,4 cyclodiphosphate dehydratase, EC 1.17.7.1
   2-C-methyl-D-erythritol 2,4-cyclodiphosphate + Nicotinamide adenine dinucleotide - reduced -> 1-hydroxy-2-methyl-2-(E)-butenyl 4-diphosphate + Water + Nicotinamide adenine dinucleotide  (cytosol)
   Genes: ECHS_RS13160
   MetaNetX MNXR55700

7. 1-hydroxy-2-methyl-2-(E)-butenyl 4-diphosphate reductase (dmpp), EC 1.17.1.2
   1-hydroxy-2-methyl-2-(E)-butenyl 4-diphosphate + proton + Nicotinamide adenine dinucleotide - reduced -> Dimethylallyl diphosphate + Water + Nicotinamide adenine dinucleotide  (cytosol)
   Genes: WP_001166405.1 or ECHS_RS00150
   MetaNetX MNXR68731

8. Dimethylallyl-diphosphate:aspulvinone-E dimethylallyltransferase
   Aspulvinone E + 2 Dimethylallyl diphosphate <-> Aspulvinone H + 2 Diphosphate  (cytosol)
   Genes: ECHS_RS21080

9. 4-hydroxy-3-methylbut-2-enyl diphosphate reductase (NADP), reversible, EC 1.17.1.2
   1-hydroxy-2-methyl-2-(E)-butenyl 4-diphosphate + proton + Nicotinamide adenine dinucleotide phosphate - reduced <-> Dimethylallyl diphosphate + Water + Nicotinamide adenine dinucleotide phosphate  (cytosol)
   Genes: ECHS_RS00150 or WP_001166405.1
   MetaNetX MNXR71767

10. dimethylallyl-diphosphate:leachianone-G 2-dimethylallyltransferase
   Dimethylallyl diphosphate + Leachianone G <-> Diphosphate + Sophoraflavanone G  (cytosol)
   Genes: ECHS_RS21740

11. dimethylallyl-diphosphate:naringenin 8-dimethylallyltransferase
   Dimethylallyl diphosphate + Naringenin <-> Flavaprenin + Diphosphate  (cytosol)
   Genes: ECHS_RS20470

12. 1-hydroxy-2-methyl-2-(E)-butenyl 4-diphosphate reductase (ipdp), EC 1.17.1.2
   1-hydroxy-2-methyl-2-(E)-butenyl 4-diphosphate + proton + Nicotinamide adenine dinucleotide - reduced -> Water + Isopentenyl diphosphate + Nicotinamide adenine dinucleotide  (cytosol)
   Genes: WP_001166405.1 or ECHS_RS00150
   MetaNetX MNXR55660

13. geranylgeranyltranstransferase, EC 2.5.1.81
   2-trans,6-trans,10-trans-geranylgeranyl diphosphate(3-) + Isopentenyl diphosphate -> all-trans-Pentaprenyl diphosphate + Diphosphate  (cytosol)
   Genes: ECHS_RS16655 or WP_001047330.1
   MetaNetX MNXR71442

14. trans-pentaprenyltranstransferase, EC 2.5.1.90
   Isopentenyl diphosphate + all-trans-Pentaprenyl diphosphate -> all-trans-Hexaprenyl diphosphate + Diphosphate  (cytosol)
   Genes: WP_001047330.1 or ECHS_RS16655
   MetaNetX MNXR74519

15. trans-hexaprenyltranstransferase, EC 2.5.1.30
   all-trans-Hexaprenyl diphosphate + Isopentenyl diphosphate -> all-trans-Heptaprenyl diphosphate + Diphosphate  (cytosol)
   Genes: ECHS_RS16655 or WP_001047330.1
   MetaNetX MNXR69238

16. all-trans-Heptaprenyltransferase, EC 2.5.1.90
   all-trans-Heptaprenyl diphosphate + Isopentenyl diphosphate -> all-trans-Octaprenyl diphosphate + Diphosphate  (cytosol)
   Genes: ECHS_RS16655 or WP_001047330.1
   MetaNetX MNXR74518

17. prenyl transferase, EC 2.5.1.30
   Farnesyl diphosphate + 4 Isopentenyl diphosphate -> all-trans-Heptaprenyl diphosphate + 4 Diphosphate  (cytosol)

18. isopentenyl-diphosphateNAD(P)+ oxidoreductase, EC 1.17.1.2
   1-hydroxy-2-methyl-2-(E)-butenyl 4-diphosphate + proton + Nicotinamide adenine dinucleotide phosphate - reduced -> Water + Isopentenyl diphosphate + Nicotinamide adenine dinucleotide phosphate  (cytosol)
   Genes: ECHS_RS00150 or WP_001166405.1
   MetaNetX MNXR57060

19. S-prenyl-L-cysteine:oxygen oxidoreductase
   Water + O2 + Prenyl-L-cysteine -> L-cysteine + Hydrogen peroxide + Prenal  (cytosol)
   Genes: WP_001295196.1

20. solanesyl-diphosphate:4-hydroxybenzoate nonaprenyltransferase
   4-hydroxybenzoate + all-trans-Nonaprenyl diphosphate; solanesyl diphosphate <-> Nonaprenyl-4-hydroxybenzoate + Diphosphate  (cytosol)
   Genes: ECHS_RS21080

Genes: ECHS_RS06460, ECHS_RS21080, WP_001166405.1, ECHS_RS00150, ECHS_RS00870, WP_000811923.1, 331112.6.479.peg, ECHS_RS16655, WP_001047330.1, ECHS_RS21740, ECHS_RS13160, ECHS_RS14225, WP_001219242.1, ECHS_RS14230, WP_000246138.1, ECHS_RS20470, WP_001295196.1

Subsystem: Terpenoid backbone biosynthesis